Porphyromonas_gingivalis_strain_A7436_SEED_model (emmamglass/reconstructor): Arginine and proline metabolism
Organism: Porphyromonas gingivalis
13 reactions and 10 genes.
The model file names no subsystems; reactions are grouped by the subsystem or pathway that their identifiers have in BiGG, VMH, KEGG or MetaCyc, so a group may be only a fragment of its pathway.

reaction | equation | compartment | EC | gene rule | PMID
Creatinine iminohydrolase | H2O + H+ + Creatinine <-> NH3 + N-Methylhydantoin | cytosol_0 | 3.5.4.1, 3.5.4.21 | fig|837.83.peg.1462 | -
1-Pyrroline-4-hydroxy-2-carboxylate aminohydrolase (decyclizing) | NH3 + 2,5-Dioxopentanoate -> H2O + H+ + 1-Pyrroline-4-hydroxy-2-carboxylate | cytosol_0 | 3.5.4.22 | fig|837.83.peg.158 | -
gamma-glutamyl-gamma aminobutyric acid dehydrogenase | H2O + NADP + gamma-glutamyl-gamma-butyraldehyde -> NADPH + 2 H+ + gamma-Glutamyl-GABA | cytosol_0 | 1.2.1.- | fig|837.83.peg.1489 | -
L arginine carboxy lyase agmatine forming | L-Arginine + H+ -> CO2 + Agmatine | cytosol_0 | 4.1.1.19 | fig|837.83.peg.1153 | -
Agmatine iminohydrolase | H2O + Agmatine -> NH3 + N-Carbamoylputrescine | cytosol_0 | 3.5.3.12 | fig|837.83.peg.147 | -
carbamoyl-phosphate:N2-acetyl-L-ornithine carbamoyltransferase | Carbamoylphosphate + N-Acetylornithine -> Phosphate + H+ + N-Acetyl-L-citrulline | cytosol_0 | 2.1.3.9 | fig|837.83.peg.1779 | -
4-aminobutanal:NAD+ 1-oxidoreductase | H2O + NAD + 4-Aminobutanal -> NADH + 2 H+ + GABA | cytosol_0 | 1.2.1.-, 1.2.1.19, 1.2.1.3 | fig|837.83.peg.1489 | -
L Arginine 4 aminobutanoate amidinotransferase | L-Arginine + GABA <-> Ornithine + 4-Guanidinobutanoate | cytosol_0 | 2.1.4.1 | fig|837.83.peg.229 | -
L ornithine carboxy lyase putrescine forming | Ornithine + H+ -> CO2 + Putrescine | cytosol_0 | 4.1.1.17 | fig|837.83.peg.2230 | -
L-Ornithine:2-oxo-acid aminotransferase | 2-Oxoglutarate + Ornithine <-> L-Glutamate + L-Glutamate5-semialdehyde | cytosol_0 | 2.6.1.13 | fig|837.83.peg.791 | -
L-glutamate 5-semialdehyde dehydratase (spontaneous) | L-Glutamate5-semialdehyde -> H2O + H+ + 1-Pyrroline-5-carboxylate | cytosol_0 | - | unknown gene | -
L-Glutamate 5-semialdehyde:NAD+ oxidoreductase | H2O + NAD + L-Glutamate5-semialdehyde -> NADH + L-Glutamate + 2 H+ | cytosol_0 | 1.2.1.88, 1.5.1.12 | fig|837.83.peg.793 | -
rxn05126 | H2O + NAD + gamma-glutamyl-gamma-butyraldehyde -> NADH + 2 H+ + gamma-Glutamyl-GABA | cytosol_0 | 1.2.1.- | fig|837.83.peg.1489 | -

Genes: fig|837.83.peg.1462, fig|837.83.peg.2230, fig|837.83.peg.158, fig|837.83.peg.1489, fig|837.83.peg.1153, fig|837.83.peg.1779, fig|837.83.peg.229, fig|837.83.peg.791, fig|837.83.peg.793, fig|837.83.peg.147